Lactobacillus satsumensis DSM 16230 = JCM 12392 (Tjmoutinho/Lactobacillus): D-Glutamine and D-glutamate metabolism
Organism: Liquorilactobacillus satsumensis DSM 16230 = JCM 12392
3 reactions and 3 genes.
The model file names no subsystems; reactions are grouped by the subsystem or pathway that their identifiers have in BiGG, VMH, KEGG or MetaCyc, so a group may be only a fragment of its pathway.

reaction | equation | compartment | EC | gene rule | PMID
glutamate racemase | L-Glutamate <-> D-Glutamate | cytosol | 5.1.1.3 | 1423801_._3_._peg_._2769 or 1423801_._3_._peg_._2309 | -
UDP-N-acetylmuramoyl-L-alanine:D-glutamate ligase(ADP-forming) | ATP + D-Glutamate + UDP-N-acetylmuramoyl-L-alanine -> ADP + Phosphate + H+ + UDP-N-acetylmuramoyl-L-alanyl-D-glutamate | cytosol | 6.3.2.9 | 1423801_._3_._peg_._2293 | -
UDP-N-acetylmuramate:L-alanine ligase (ADP-forming) | ATP + L-Alanine + UDP-MurNAc -> ADP + Phosphate + H+ + UDP-N-acetylmuramoyl-L-alanine | cytosol | 6.3.2.8 | - | -

Genes: 1423801_._3_._peg_._2293, 1423801_._3_._peg_._2769, 1423801_._3_._peg_._2309